Lactobacillus_SEED_model (zimmmermann-kogadeeva-group/GEMsembler): Aminobenzoate degradation
Organism: an organism or community that the file does not name
5 reactions and 3 genes.
The model file names no subsystems; reactions are grouped by the subsystem or pathway that their identifiers have in BiGG, VMH, KEGG or MetaCyc, so a group may be only a fragment of its pathway.

1. 4 aminobenzoate NADH oxygen oxidoreductase 1 hydroxylating decarboxylating (rxn01863_c0), EC 1.14.13.27
   NADH + O2 + 2 H+ + ABEE <-> H2O + NAD + CO2 + p-Aminophenol  (cytosol_0)
   Genes: WP_101495133.1

2. 4 aminobenzoate NADPH oxygen oxidoreductase 1 hydroxylating decarboxylating (rxn01864_c0), EC 1.14.13.27
   NADPH + O2 + 2 H+ + ABEE <-> H2O + NADP + CO2 + p-Aminophenol  (cytosol_0)
   Genes: WP_101495133.1

3. Acylamide aminohydrolase (rxn03869_c0), EC 3.5.1.4
   H2O + Benzamide -> NH3 + Benzoate  (cytosol_0)
   Genes: WP_011101003.1

4. rxn03721 (rxn03721_c0), EC 3.1.8.1
   H2O + DNTP <-> H+ + PNP + DETP  (cytosol_0)
   Genes: WP_011101141.1

5. rxn03837 (rxn03837_c0), EC 3.1.8.1
   H2O + Paraoxon <-> H+ + PNP + Diethylphosphoric acid  (cytosol_0)
   Genes: WP_011101141.1